Pathway: Metabolic pathways - Proteiniphilum propionicum (part 3 of 3)
KEGG pathway proj01100
Organism: Proteiniphilum propionicum (Prokaryotes > Bacteria > Bacteroidota > Proteiniphilum)
The steps and any description are KEGG's general ones. This genome's genes are matched to them by orthology.
Only part of this genome's gene assignments is listed here.

Further reactions:
Nitrite <=> Ammonia. Ammonia + 2 H2O + 6 Ferricytochrome c <=> Nitrite + 6 Ferrocytochrome c + 6 H+ (R05712, EC 1.7.2.2). Catalysed by nitrite reductase (cytochrome c-552): nrfA (KDN43_01355); cytochrome c nitrite reductase small subunit: nrfH (KDN43_01350).
Starch <=> D-Glucose 1-phosphate. Starch + Orthophosphate <=> Amylose + D-Glucose 1-phosphate (R02111, EC 2.4.1.1). Catalysed by glycogen phosphorylase: glgP (KDN43_01900); 4-alpha-glucanotransferase: KDN43_13005.
UDP-glucuronate <=> UDP-D-galacturonate (R01385, EC 5.1.3.6). Catalysed by UDP-glucuronate 4-epimerase: KDN43_11475.
Ubiquinone + NADH + H+ => Ubiquinol + NAD+. Ubiquinone + NADH + H+ + 4 H+ <=> Ubiquinol + NAD+ + 4 H+ (R11945, EC 7.1.1.2). Catalysed by NADH-quinone oxidoreductase subunit H: nuoH (KDN43_11225); NADH-quinone oxidoreductase subunit K: nuoK (KDN43_11240); NADH-quinone oxidoreductase subunit L: nuoL (KDN43_11245).
2-Oxoadipate <=> Glutaryl-CoA. 2-Oxoadipate + CoA + NAD+ <=> Glutaryl-CoA + CO2 + NADH + H+ (R01933, EC 1.2.1.-). Catalysed by dihydrolipoyl dehydrogenase: lpdA.
Malonyl-[acyl-carrier protein] + Hexadecanoyl-[acp] <=> 3-Oxostearoyl-[acp]. Hexadecanoyl-[acp] + Malonyl-[acyl-carrier protein] <=> 3-Oxostearoyl-[acp] + Acyl-carrier protein + CO2 (R07762, EC 2.3.1.179). Catalysed by 3-oxoacyl-[acyl-carrier-protein] synthase II: fabF.
3-Oxostearoyl-[acp] <=> (3R)-3-Hydroxyoctadecanoyl-[acyl-carrier protein]. 3-Oxostearoyl-[acp] + NADPH + H+ <=> (3R)-3-Hydroxyoctadecanoyl-[acyl-carrier protein] + NADP+ (R07763, EC 1.1.1.100). Catalysed by 3-oxoacyl-[acyl-carrier protein] reductase: fabG.
Propanoyl-CoA <=> Propanoyl phosphate. Propanoyl-CoA + Orthophosphate <=> Propanoyl phosphate + CoA (R00921, EC 2.3.1.8). Catalysed by phosphate acetyltransferase: pta.
Fumarate <=> L-Aspartate. L-Aspartate <=> Fumarate + Ammonia (R00490, EC 4.3.1.1). Catalysed by aspartate ammonia-lyase: aspA (KDN43_14975).
L-Glutamate <=> L-Glutamine. L-Glutamine + H2O <=> L-Glutamate + Ammonia (R00256, EC 3.5.1.2). Catalysed by glutaminase: KDN43_07445.
L-Glutamate <=> D-Glutamate (R00260, EC 5.1.1.3). Catalysed by glutamate racemase: murI (KDN43_00205).
2-Oxoglutarate <=> L-Glutamate. 2 L-Glutamate + NADP+ <=> L-Glutamine + 2-Oxoglutarate + NADPH + H+ (R00114, EC 1.4.1.13). Catalysed by glutamate synthase (NADPH) small chain: gltA.
L-Glutamate <=> (S)-1-Pyrroline-5-carboxylate. (S)-1-Pyrroline-5-carboxylate + NAD+ + 2 H2O <=> L-Glutamate + NADH + H+ (R00707, EC 1.2.1.88). Catalysed by 1-pyrroline-5-carboxylate dehydrogenase: pruA.
L-erythro-4-Hydroxyglutamate <=> L-1-Pyrroline-3-hydroxy-5-carboxylate. L-1-Pyrroline-3-hydroxy-5-carboxylate + NAD+ + 2 H2O <=> L-erythro-4-Hydroxyglutamate + NADH + H+ (R04444, EC 1.2.1.88). Catalysed by 1-pyrroline-5-carboxylate dehydrogenase: pruA.
L-erythro-4-Hydroxyglutamate <=> L-1-Pyrroline-3-hydroxy-5-carboxylate. L-1-Pyrroline-3-hydroxy-5-carboxylate + NADP+ + 2 H2O <=> L-erythro-4-Hydroxyglutamate + NADPH + H+ (R04445, EC 1.2.1.88). Catalysed by 1-pyrroline-5-carboxylate dehydrogenase: pruA.
L-erythro-4-Hydroxyglutamate <=> L-4-Hydroxyglutamate semialdehyde. L-erythro-4-Hydroxyglutamate + NADH + H+ <=> L-4-Hydroxyglutamate semialdehyde + NAD+ + H2O (R05051, EC 1.2.1.88). Catalysed by 1-pyrroline-5-carboxylate dehydrogenase: pruA.
Glycine <=> L-2-Amino-3-oxobutanoic acid. Acetyl-CoA + Glycine <=> CoA + L-2-Amino-3-oxobutanoic acid (R00371, EC 2.3.1.29). Catalysed by glycine C-acetyltransferase: kbl (KDN43_12080).
L-Threonine <=> L-2-Amino-3-oxobutanoic acid. L-Threonine + NAD+ <=> L-2-Amino-3-oxobutanoic acid + NADH + H+ (R01465, EC 1.1.1.103). Catalysed by threonine 3-dehydrogenase: tdh (KDN43_12085).
Ammonia <=> Hydroxylamine. Ammonia + NAD+ + H2O <=> Hydroxylamine + NADH + H+ (R00143, EC 1.7.99.1). Catalysed by hydroxylamine reductase: hcp (KDN43_07485).
Acetate <=> Acetyl adenylate. ATP + Acetate <=> Diphosphate + Acetyl adenylate (R00316, EC 6.2.1.1). Catalysed by acetyl-CoA synthetase: KDN43_10040.
Acetyl adenylate <=> Acetyl-CoA. Acetyl adenylate + CoA <=> AMP + Acetyl-CoA (R00236, EC 6.2.1.1). Catalysed by acetyl-CoA synthetase: KDN43_10040.
Pyruvate <=> L-Cysteine. L-Cysteine + H2O <=> Hydrogen sulfide + Pyruvate + Ammonia (R00782, EC 4.4.1.13). Catalysed by cysteine-S-conjugate beta-lyase: KDN43_10115.
L-Cystine <=> Thiocysteine. L-Cystine + H2O <=> Pyruvate + Ammonia + Thiocysteine (R02408, EC 4.4.1.13). Catalysed by cysteine-S-conjugate beta-lyase: KDN43_10115.
D-Alanine <=> D-Alanyl-D-alanine. ATP + 2 D-Alanine <=> ADP + Orthophosphate + D-Alanyl-D-alanine (R01150, EC 6.3.2.4). Catalysed by D-alanine-D-alanine ligase: KDN43_14500.
Phosphoenolpyruvate <=> Pyruvate. Nucleoside triphosphate + Pyruvate <=> NDP + Phosphoenolpyruvate (R02320, EC 2.7.1.40). Catalysed by pyruvate kinase: pyk.
Oxaloacetate <=> L-Aspartate. L-Aspartate + H2O + Oxygen <=> Oxaloacetate + Ammonia + Hydrogen peroxide (R00357, EC 1.4.3.16). Catalysed by L-aspartate oxidase: nadB.
2-Oxoglutarate <=> Succinyl-CoA. 2-Oxoglutarate + CoA + NAD+ <=> Succinyl-CoA + CO2 + NADH + H+ (R08549, EC 1.2.1.105). Catalysed by dihydrolipoyl dehydrogenase: lpdA.
D-Glutamate <=> D-Glutamine. D-Glutamine + H2O <=> D-Glutamate + Ammonia (R01579, EC 3.5.1.2). Catalysed by glutaminase: KDN43_07445.
Itaconate <=> Itaconyl-CoA. ATP + Itaconate + CoA <=> ADP + Orthophosphate + Itaconyl-CoA (R02404, EC 6.2.1.5). Catalysed by succinyl-CoA synthetase alpha subunit: sucD; succinyl-CoA synthetase beta subunit: sucC.
D-Fructose 6-phosphate <=> D-Fructose 1,6-bisphosphate. Diphosphate + D-Fructose 6-phosphate <=> Orthophosphate + D-Fructose 1,6-bisphosphate (R00764, EC 2.7.1.90). Catalysed by ATP-dependent phosphofructokinase / diphosphate-dependent phosphofructokinase: KDN43_02830.
GDP <=> GTP. GTP + Pyruvate <=> GDP + Phosphoenolpyruvate (R00430, EC 2.7.1.40). Catalysed by pyruvate kinase: pyk.
Guanine <=> GMP. GMP + Diphosphate <=> Guanine + 5-Phospho-alpha-D-ribose 1-diphosphate (R01229, EC 2.4.2.8). Catalysed by hypoxanthine phosphoribosyltransferase: hpt (KDN43_08330).
Xanthine <=> Xanthosine 5'-phosphate. Xanthosine 5'-phosphate + Diphosphate <=> Xanthine + 5-Phospho-alpha-D-ribose 1-diphosphate (R02142, EC 2.4.2.8). Catalysed by hypoxanthine phosphoribosyltransferase: hpt.
Xanthosine 5'-phosphate <=> Xanthosine. Xanthosine 5'-phosphate + H2O <=> Xanthosine + Orthophosphate (R02719, EC 3.1.3.5). Catalysed by 5'/3'-nucleotidase: surE.
dGTP <=> Deoxyguanosine. dGTP + H2O <=> Deoxyguanosine + Triphosphate (R01856, EC 3.1.5.1). Catalysed by dGTPase: dgt (KDN43_07070).
Deoxyguanosine <=> dGMP. dGMP + H2O <=> Deoxyguanosine + Orthophosphate (R01968, EC 3.1.3.5). Catalysed by 5'/3'-nucleotidase: surE.
GTP <=> dGTP. GTP + Formate <=> dGTP + CO2 + H2O (R11633, EC 1.1.98.6). Catalysed by ribonucleoside-triphosphate reductase (formate): nrdD (KDN43_12590).
Tetrahydrofolate <=> Folinic acid. Folinic acid + L-Glutamate <=> Tetrahydrofolate + N-Formyl-L-glutamate (R03189, EC 2.1.2.5). Catalysed by glutamate formiminotransferase / 5-formyltetrahydrofolate cyclo-ligase: ftcD.
Folinic acid <=> 5,10-Methenyltetrahydrofolate. ATP + Folinic acid + H+ <=> ADP + Orthophosphate + 5,10-Methenyltetrahydrofolate (R02301, EC 6.3.3.2). Catalysed by glutamate formiminotransferase / 5-formyltetrahydrofolate cyclo-ligase: ftcD.
Tetrahydrofolate <=> 10-Formyltetrahydrofolate. L-Methionyl-tRNA + 10-Formyltetrahydrofolate <=> Tetrahydrofolate + N-Formylmethionyl-tRNA (R03940, EC 2.1.2.9). Catalysed by methionyl-tRNA formyltransferase: fmt (KDN43_00105).
AMP <=> Adenine. AMP + H2O <=> Adenine + D-Ribose 5-phosphate (R00182, EC 3.2.2.4). Catalysed by AMP nucleosidase: KDN43_12860.
Adenosine <=> Adenine. Adenosine + Orthophosphate <=> Adenine + alpha-D-Ribose 1-phosphate (R01561, EC 2.4.2.1). Catalysed by purine-nucleoside/S-methyl-5'-thioadenosine phosphorylase / adenosine deaminase: pgeF.
AMP <=> Adenine. AMP + Diphosphate <=> Adenine + 5-Phospho-alpha-D-ribose 1-diphosphate (R00190, EC 2.4.2.7). Catalysed by adenine phosphoribosyltransferase: KDN43_03580.
dATP <=> dADP. dATP + Pyruvate <=> dADP + Phosphoenolpyruvate (R01138, EC 2.7.1.40). Catalysed by pyruvate kinase: pyk.
dAMP <=> Deoxyadenosine. dAMP + H2O <=> Deoxyadenosine + Orthophosphate (R02088, EC 3.1.3.5). Catalysed by 5'/3'-nucleotidase: surE.
ATP <=> dATP. ATP + Formate <=> dATP + CO2 + H2O (R11634, EC 1.1.98.6). Catalysed by ribonucleoside-triphosphate reductase (formate): nrdD.
L-Methionine <=> Methanethiol. L-Methionine + H2O <=> Methanethiol + Ammonia + 2-Oxobutanoate (R00654, EC 4.4.1.11). Catalysed by methionine-gamma-lyase: megL (KDN43_02035).
Cob(I)yrinate a,c diamide <=> Adenosyl cobyrinate a,c diamide. Cob(I)yrinate a,c diamide + ATP <=> Adenosyl cobyrinate a,c diamide + Triphosphate (R05220, EC 2.5.1.17). Catalysed by cob(I)alamin adenosyltransferase: cobO.
1-(5'-Phosphoribosyl)-5-amino-4-imidazolecarboxamide <=> 5-Amino-4-imidazolecarboxyamide. 1-(5'-Phosphoribosyl)-5-amino-4-imidazolecarboxamide + Diphosphate <=> 5-Amino-4-imidazolecarboxyamide + 5-Phospho-alpha-D-ribose 1-diphosphate (R04378, EC 2.4.2.7). Catalysed by adenine phosphoribosyltransferase: KDN43_03580.
IMP <=> Hypoxanthine. IMP + Diphosphate <=> Hypoxanthine + 5-Phospho-alpha-D-ribose 1-diphosphate (R01132, EC 2.4.2.8). Catalysed by hypoxanthine phosphoribosyltransferase: hpt.
Dimethylallyl diphosphate <=> tRNA containing 6-isopentenyladenosine. Dimethylallyl diphosphate + tRNA adenine <=> Diphosphate + tRNA containing 6-isopentenyladenosine (R01122, EC 2.5.1.75). Catalysed by tRNA dimethylallyltransferase: miaA (KDN43_00115), miaA (KDN43_13780).
alpha-D-Glucose <=> beta-D-Glucose (R01602, EC 5.1.3.3). Catalysed by aldose 1-epimerase: KDN43_13220.
CTP <=> CMP. CTP + H2O <=> CMP + Diphosphate (R00515, EC 3.6.1.-). Catalysed by nucleoside triphosphate pyrophosphatase: maf (KDN43_04650).
CMP <=> Cytidine. CMP + H2O <=> Cytidine + Orthophosphate (R00511, EC 3.1.3.5). Catalysed by 5'/3'-nucleotidase: surE.
Cytidine <=> Uridine. Cytidine + H2O <=> Uridine + Ammonia (R01878, EC 3.5.4.5). Catalysed by cytidine deaminase: cdd (KDN43_15830).
CMP <=> Cytidine. ATP + Cytidine <=> ADP + CMP (R00513, EC 2.7.1.48). Catalysed by uridine kinase: KDN43_08895.
CMP <=> Cytidine. UTP + Cytidine <=> UDP + CMP (R00516). Catalysed by uridine kinase: KDN43_08895.
CMP <=> Cytidine. GTP + Cytidine <=> GDP + CMP (R00517, EC 2.7.1.48). Catalysed by uridine kinase: KDN43_08895.
CMP <=> Cytidine. dATP + Cytidine <=> dADP + CMP (R01548). Catalysed by uridine kinase: KDN43_08895.
CMP <=> Cytidine. dGTP + Cytidine <=> dGDP + CMP (R02091). Catalysed by uridine kinase: KDN43_08895.
CMP <=> Cytidine. dCTP + Cytidine <=> dCDP + CMP (R02371). Catalysed by uridine kinase: KDN43_08895.
CMP <=> Cytidine. dUTP + Cytidine <=> dUDP + CMP (R02372). Catalysed by uridine kinase: KDN43_08895.
dUMP <=> dCMP. dCMP + H2O <=> dUMP + Ammonia (R01663, EC 3.5.4.12). Catalysed by dCMP deaminase: KDN43_06990.
dUTP <=> UTP. UTP + Formate <=> dUTP + CO2 + H2O (R11635, EC 1.1.98.6). Catalysed by ribonucleoside-triphosphate reductase (formate): nrdD.
CTP <=> dCTP. CTP + Formate <=> dCTP + CO2 + H2O (R11636, EC 1.1.98.6). Catalysed by ribonucleoside-triphosphate reductase (formate): nrdD.
Chitobiose <=> N-Acetyl-D-glucosamine. Chitobiose + H2O <=> 2 N-Acetyl-D-glucosamine (R00022, EC 3.2.1.52). Catalysed by hexosaminidase: KDN43_01415, KDN43_13480.
UMP <=> UTP. UTP + H2O <=> UMP + Diphosphate (R00662, EC 3.6.1.-). Catalysed by nucleoside triphosphate pyrophosphatase: maf.
UMP <=> Uridine. UMP + H2O <=> Uridine + Orthophosphate (R00963, EC 3.1.3.5). Catalysed by 5'/3'-nucleotidase: surE.
UMP <=> Uracil. UMP + Diphosphate <=> Uracil + 5-Phospho-alpha-D-ribose 1-diphosphate (R00966, EC 2.4.2.9). Catalysed by uracil phosphoribosyltransferase: upp (KDN43_04185).
UMP <=> Uridine. UTP + Uridine <=> UDP + UMP (R00967). Catalysed by uridine kinase: KDN43_08895.
UMP <=> Uridine. GTP + Uridine <=> GDP + UMP (R00968, EC 2.7.1.48). Catalysed by uridine kinase: KDN43_08895.
UMP <=> Uridine. ITP + Uridine <=> IDP + UMP (R00970). Catalysed by uridine kinase: KDN43_08895.
UMP <=> Uridine. dGTP + Uridine <=> dGDP + UMP (R01880). Catalysed by uridine kinase: KDN43_08895.
UMP <=> Uridine. dTTP + Uridine <=> dTDP + UMP (R02097). Catalysed by uridine kinase: KDN43_08895.
UMP <=> Uridine. dCTP + Uridine <=> dCDP + UMP (R02327). Catalysed by uridine kinase: KDN43_08895.
UMP <=> Uridine. dUTP + Uridine <=> dUDP + UMP (R02332). Catalysed by uridine kinase: KDN43_08895.
Thiamin diphosphate <=> Thiamin monophosphate. Thiamin diphosphate + H2O <=> Thiamin monophosphate + Orthophosphate (R00615, EC 3.6.1.-). Catalysed by ribosome biogenesis GTPase / thiamine phosphate phosphatase: rsgA.
Inositol 1-phosphate <=> myo-Inositol. Inositol 1-phosphate + H2O <=> myo-Inositol + Orthophosphate (R01185, EC 3.1.3.25). Catalysed by myo-inositol-1(or 4)-monophosphatase: KDN43_10055.
2,4,6/3,5-Pentahydroxycyclohexanone <=> 3D-3,5/4-Trihydroxycyclohexane-1,2-dione. 2,4,6/3,5-Pentahydroxycyclohexanone <=> 3D-3,5/4-Trihydroxycyclohexane-1,2-dione + H2O (R02782, EC 4.2.1.44). Catalysed by inosose dehydratase: KDN43_08805.
D-Tagaturonate <=> D-Fructuronate (R11624, EC 5.1.2.7). Catalysed by tagaturonate epimerase: KDN43_04130.
2-Polyprenyl-6-methoxy-1,4-benzoquinone <=> 2-Polyprenyl-3-methyl-6-methoxy-1,4-benzoquinone. 2-Polyprenyl-6-methoxy-1,4-benzoquinone + S-Adenosyl-L-methionine <=> 2-Polyprenyl-3-methyl-6-methoxy-1,4-benzoquinone + S-Adenosyl-L-homocysteine (R08774). Catalysed by demethylmenaquinone methyltransferase / 2-methoxy-6-polyprenyl-1,4-benzoquinol methylase: ubiE.
Links Ubiquinol and Ubiquinone. 2 Ubiquinol + Oxygen + 4 H+ <=> 2 Ubiquinone + 2 H2O + 4 H+ (R11325, EC 7.1.1.7). Catalysed by cytochrome bd ubiquinol oxidase subunit II: cydB (KDN43_12960).
UDP-N-acetylmuramoyl-L-alanyl-D-glutamyl-6-carboxy-L-lysyl-D-alanyl-D-alanine <=> Undecaprenyl-diphospho-N-acetylmuramoyl-L-alanyl-D-glutamyl-meso-2,6-diaminopimeloyl-D-alanyl-D-alanine. UDP-N-acetylmuramoyl-L-alanyl-D-glutamyl-6-carboxy-L-lysyl-D-alanyl-D-alanine + di-trans,poly-cis-Undecaprenyl phosphate <=> UMP + Undecaprenyl-diphospho-N-acetylmuramoyl-L-alanyl-D-glutamyl-meso-2,6-diaminopimeloyl-D-alanyl-D-alanine (R05630, EC 2.7.8.13). Catalysed by phospho-N-acetylmuramoyl-pentapeptide-transferase: mraY (KDN43_00520).
Undecaprenyl-diphospho-N-acetylmuramoyl-L-alanyl-D-glutamyl-meso-2,6-diaminopimeloyl-D-alanyl-D-alanine <=> Undecaprenyl-diphospho-N-acetylmuramoyl-(N-acetylglucosamine)-L-alanyl-D-glutamyl-meso-2,6-diaminopimeloyl-D-alanyl-D-alanine. Undecaprenyl-diphospho-N-acetylmuramoyl-L-alanyl-D-glutamyl-meso-2,6-diaminopimeloyl-D-alanyl-D-alanine + UDP-N-acetyl-alpha-D-glucosamine <=> Undecaprenyl-diphospho-N-acetylmuramoyl-(N-acetylglucosamine)-L-alanyl-D-glutamyl-meso-2,6-diaminopimeloyl-D-alanyl-D-alanine + UDP (R05032, EC 2.4.1.227). Catalysed by UDP-N-acetylglucosamine--N-acetylmuramyl-(pentapeptide) pyrophosphoryl-undecaprenol N-acetylglucosamine transferase: murG (KDN43_00505).
Sucrose <=> D-Glucose + D-Fructose. Sucrose + H2O <=> D-Fructose + D-Glucose (R00801, EC 3.2.1.20). Catalysed by alpha-glucosidase: KDN43_02675.
UDP-glucose <=> alpha,alpha'-Trehalose 6-phosphate. UDP-glucose + alpha-D-Glucose 6-phosphate <=> UDP + alpha,alpha'-Trehalose 6-phosphate (R02737, EC 2.4.1.15). Catalysed by trehalose 6-phosphate synthase/phosphatase: KDN43_00355.
alpha,alpha'-Trehalose 6-phosphate <=> alpha,alpha-Trehalose. alpha,alpha'-Trehalose 6-phosphate + H2O <=> alpha,alpha-Trehalose + Orthophosphate (R02778, EC 3.1.3.12). Catalysed by trehalose 6-phosphate synthase/phosphatase: KDN43_00355.
L-Xylulose <=> L-Xylulose 1-phosphate. ATP + L-Xylulose <=> ADP + L-Xylulose 1-phosphate (R01902, EC 2.7.1.5). Catalysed by rhamnulokinase: rhaB (KDN43_08620).
Phenylacetyl-CoA <=> Phenylacetic acid. Phenylacetyl-CoA + H2O <=> Phenylacetic acid + CoA (R09840, EC 3.1.2.-). Catalysed by acyl-CoA thioesterase: KDN43_08215.
Nicotinate D-ribonucleotide <=> Nicotinate. Nicotinate D-ribonucleotide + Diphosphate + ADP + Orthophosphate <=> Nicotinate + 5-Phospho-alpha-D-ribose 1-diphosphate + ATP + H2O + H+ (R01724, EC 6.3.4.21). Catalysed by nicotinate phosphoribosyltransferase: pncB (KDN43_14320).
Nicotinate D-ribonucleotide <=> Nicotinate D-ribonucleoside. Nicotinate D-ribonucleotide + H2O <=> Nicotinate D-ribonucleoside + Orthophosphate (R03346, EC 3.1.3.5). Catalysed by 5'/3'-nucleotidase: surE.
dGDP <=> dGTP. dGTP + Pyruvate <=> dGDP + Phosphoenolpyruvate (R01858, EC 2.7.1.40). Catalysed by pyruvate kinase: pyk.
dGDP <=> dGMP. ATP + dGMP <=> ADP + dGDP (R02090, EC 2.7.4.8). Catalysed by guanylate kinase: gmk.
Indole <=> L-Tryptophan. L-Serine + Indole <=> L-Tryptophan + H2O (R00674, EC 4.2.1.20). Catalysed by tryptophan synthase beta chain: trpB.
Pyridoxal phosphate <=> Pyridoxamine phosphate. Pyridoxamine phosphate + H2O + Oxygen <=> Pyridoxal phosphate + Ammonia + Hydrogen peroxide (R00277, EC 1.4.3.5). Catalysed by pyridoxamine 5'-phosphate oxidase: pdxH.
O-Phospho-L-serine <=> L-Cysteine. O-Phospho-L-serine + Hydrogen sulfide <=> L-Cysteine + Orthophosphate (R07274, EC 2.5.1.47). Catalysed by cysteine synthase: cysK.
dTTP <=> dTMP. dTTP + H2O <=> dTMP + Diphosphate (R11323, EC 3.6.1.-). Catalysed by nucleoside triphosphate pyrophosphatase: maf.
Thymidine <=> dTMP. dTMP + H2O <=> Thymidine + Orthophosphate (R01569, EC 3.1.3.5). Catalysed by 5'/3'-nucleotidase: surE.
Starch <=> Dextrin. Starch <=> Dextrin + Maltose (R02112, EC 3.2.1.1). Catalysed by alpha-amylase: KDN43_08840.
Maltodextrin <=> Maltose. Maltodextrin + H2O <=> Maltose (R11262, EC 3.2.1.1). Catalysed by alpha-amylase: KDN43_08840.
Maltose <=> D-Glucose. Maltose + H2O <=> 2 D-Glucose (R00028, EC 3.2.1.20). Catalysed by alpha-glucosidase: KDN43_02675.
Maltose <=> D-Glucose. Amylose + n D-Glucose <=> n Maltose (R05196, EC 2.4.1.25). Catalysed by 4-alpha-glucanotransferase: KDN43_13005.
N-Acetylneuraminate <=> N-Acetyl-D-mannosamine. N-Acetylneuraminate <=> N-Acetyl-D-mannosamine + Pyruvate (R01811, EC 4.1.3.3). Catalysed by N-acetylneuraminate lyase: KDN43_10300, KDN43_16255.
3-Dehydrosphinganine <=> Oxidized ceramide. 3-Dehydrosphinganine + Acyl-CoA <=> Oxidized ceramide + CoA (R13552, EC 2.3.1.-). Catalysed by bacterial ceramide synthase: KDN43_03195.
Galactosylceramide <=> GM4. Galactosylceramide + N-Acetylneuraminate <=> GM4 + H2O (R04018, EC 3.2.1.18). Catalysed by sialidase-1: KDN43_10315, KDN43_10330.
Propanoate <=> Propanoyl-CoA. ATP + Propanoate + CoA <=> AMP + Diphosphate + Propanoyl-CoA (R00925, EC 6.2.1.1). Catalysed by acetyl-CoA synthetase: KDN43_10040.
D-Tagatose 6-phosphate <=> D-Tagatose 1,6-bisphosphate. D-Tagatose 6-phosphate + ATP <=> D-Tagatose 1,6-bisphosphate + ADP (R03236, EC 2.7.1.11). Catalysed by 6-phosphofructokinase 1: pfkA; ATP-dependent phosphofructokinase / diphosphate-dependent phosphofructokinase: KDN43_02830.
D-Tagatose 6-phosphate <=> D-Tagatose 1,6-bisphosphate. CTP + D-Tagatose 6-phosphate <=> CDP + D-Tagatose 1,6-bisphosphate (R03237, EC 2.7.1.11). Catalysed by 6-phosphofructokinase 1: pfkA.
D-Tagatose 6-phosphate <=> D-Tagatose 1,6-bisphosphate. UTP + D-Tagatose 6-phosphate <=> UDP + D-Tagatose 1,6-bisphosphate (R03238, EC 2.7.1.11). Catalysed by 6-phosphofructokinase 1: pfkA.
D-Tagatose 6-phosphate <=> D-Tagatose 1,6-bisphosphate. ITP + D-Tagatose 6-phosphate <=> IDP + D-Tagatose 1,6-bisphosphate (R03239, EC 2.7.1.11). Catalysed by 6-phosphofructokinase 1: pfkA.
myo-Inositol 4-phosphate <=> myo-Inositol. myo-Inositol 4-phosphate + H2O <=> myo-Inositol + Orthophosphate (R01186, EC 3.1.3.25). Catalysed by myo-inositol-1(or 4)-monophosphatase: KDN43_10055.
Putrescine <=> N-Acetylputrescine. Acetyl-CoA + Putrescine <=> CoA + N-Acetylputrescine (R01154, EC 2.3.1.57). Catalysed by diamine N-acetyltransferase: KDN43_00090.
N1-[(S)-3-amino-3-carboxypropyl]agmatine <=> N1-(3-Aminopropyl)agmatine. N1-[(S)-3-amino-3-carboxypropyl]agmatine <=> N1-(3-Aminopropyl)agmatine + CO2 (R13284, EC 4.1.1.127). Catalysed by carboxyaminopropylagmatine decarboxylase: nspC (KDN43_16010).
Creatinine <=> Creatine. Creatinine + H2O <=> Creatine (R01884, EC 3.5.2.10). Catalysed by creatinine amidohydrolase: KDN43_09865.
L-Glutamate 5-semialdehyde <=> L-Glutamate. L-Glutamate 5-semialdehyde + NAD+ + H2O <=> L-Glutamate + NADH + H+ (R00245, EC 1.2.1.88). Catalysed by 1-pyrroline-5-carboxylate dehydrogenase: pruA.
3'-Phosphoadenylyl sulfate <=> Adenylyl sulfate. 3'-Phosphoadenylyl sulfate + H2O <=> Adenylyl sulfate + Orthophosphate (R00508, EC 3.1.3.7). Catalysed by bifunctional oligoribonuclease and PAP phosphatase NrnA: KDN43_06110.
Lactose <=> alpha-D-Glucose + D-Galactose. Lactose + H2O <=> alpha-D-Glucose + D-Galactose (R01678, EC 3.2.1.23). Catalysed by beta-galactosidase: KDN43_03605.
N-Acetyl-D-glucosamine 6-phosphate <=> D-Glucosamine 6-phosphate. N-Acetyl-D-glucosamine 6-phosphate + H2O <=> D-Glucosamine 6-phosphate + Acetate (R02059, EC 3.5.1.25). Catalysed by N-acetylglucosamine-6-phosphate deacetylase: nagA (KDN43_06020).
Globotriaosylceramide <=> Globoside. H2O + Globoside <=> N-Acetyl-D-galactosamine + Globotriaosylceramide (R05963, EC 3.2.1.52). Catalysed by hexosaminidase: KDN43_01415, KDN43_13480.
GM3 <=> GM2. GM2 + H2O <=> GM3 + N-Acetyl-D-galactosamine (R06004, EC 3.2.1.52). Catalysed by hexosaminidase: KDN43_01415, KDN43_13480.
5-Dehydro-4-deoxy-D-glucuronate <=> (4S)-4,6-Dihydroxy-2,5-dioxohexanoate (R04383, EC 5.3.1.17). Catalysed by 4-deoxy-L-threo-5-hexosulose-uronate ketol-isomerase: kduI (KDN43_04105).
Cardiolipin <=> Phosphatidylglycerol. 2 Phosphatidylglycerol <=> Cardiolipin + Glycerol (R07390, EC 2.7.8.-). Catalysed by cardiolipin synthase A/B: cls (KDN43_16165).
Lactosylceramide <=> Glucosylceramide. Lactosylceramide + H2O <=> Glucosylceramide + D-Galactose (R03355, EC 3.2.1.23). Catalysed by beta-galactosidase: KDN43_03605.
Lactosylceramide sulfate <=> Gangliotriaosylceramide-II3 sulfate. Gangliotriaosylceramide-II3 sulfate + H2O <=> Lactosylceramide sulfate + N-Acetyl-D-galactosamine (R12963, EC 3.2.1.52). Catalysed by hexosaminidase: KDN43_01415, KDN43_13480.
L-Fucose <=> L-Fuculose (R03163, EC 5.3.1.25, 5.3.1.3). Catalysed by L-fucose/D-arabinose isomerase: fucI (KDN43_04495).
L-Asparagine <=> L-Aspartate. ATP + L-Aspartate + Ammonia <=> AMP + Diphosphate + L-Asparagine (R00483, EC 6.3.1.1). Catalysed by aspartate--ammonia ligase: KDN43_12830.
ITP <=> IDP. ATP + IDP <=> ADP + ITP (R00722, EC 2.7.4.6). Catalysed by nucleoside-diphosphate kinase: ndk.
D-Ribose <=> D-Ribose 5-phosphate. ATP + D-Ribose <=> ADP + D-Ribose 5-phosphate (R01051, EC 2.7.1.15). Catalysed by ribokinase: rbsK (KDN43_14625).
Cob(I)alamin <=> Cobamide coenzyme. ATP + Cob(I)alamin <=> Triphosphate + Cobamide coenzyme (R01492, EC 2.5.1.17). Catalysed by cob(I)alamin adenosyltransferase: cobO.
Deoxycytidine <=> dCMP. dCMP + H2O <=> Deoxycytidine + Orthophosphate (R01664, EC 3.1.3.5). Catalysed by 5'/3'-nucleotidase: surE.
Butanoylphosphate <=> Butanoic acid. ATP + Butanoic acid <=> ADP + Butanoylphosphate (R01688, EC 2.7.2.7). Catalysed by butyrate kinase: buk (KDN43_05045).
Pyridoxal <=> Pyridoxamine. Pyridoxamine + H2O + Oxygen <=> Pyridoxal + Ammonia + Hydrogen peroxide (R01710, EC 1.4.3.5). Catalysed by pyridoxamine 5'-phosphate oxidase: pdxH.
Pyridoxal <=> Pyridoxine. Pyridoxine + Oxygen <=> Pyridoxal + Hydrogen peroxide (R01711, EC 1.4.3.5). Catalysed by pyridoxamine 5'-phosphate oxidase: pdxH.
O-Acetyl-L-homoserine <=> L-Homoserine. Acetyl-CoA + L-Homoserine <=> CoA + O-Acetyl-L-homoserine (R01776, EC 2.3.1.31). Catalysed by homoserine O-succinyltransferase/O-acetyltransferase: metA.
Nicotinamide-beta-riboside <=> Nicotinamide D-ribonucleotide. Nicotinamide D-ribonucleotide + H2O <=> Nicotinamide-beta-riboside + Orthophosphate (R02323, EC 3.1.3.5). Catalysed by 5'/3'-nucleotidase: surE.
L-Rhamnulose <=> L-Rhamnulose 1-phosphate. ATP + L-Rhamnulose <=> ADP + L-Rhamnulose 1-phosphate (R03014, EC 2.7.1.5). Catalysed by rhamnulokinase: rhaB.
Deoxycytidine <=> Deoxyuridine. Deoxycytidine + H2O <=> Deoxyuridine + Ammonia (R02485, EC 3.5.4.5). Catalysed by cytidine deaminase: cdd.
Deoxyuridine <=> dUMP. dUMP + H2O <=> Deoxyuridine + Orthophosphate (R02102, EC 3.1.3.5). Catalysed by 5'/3'-nucleotidase: surE.
2-Deoxy-D-ribose 5-phosphate <=> D-Glyceraldehyde 3-phosphate. 2-Deoxy-D-ribose 5-phosphate <=> D-Glyceraldehyde 3-phosphate + Acetaldehyde (R01066, EC 4.1.2.4). Catalysed by deoxyribose-phosphate aldolase: deoC (KDN43_03600).
2-Deoxy-D-ribose 5-phosphate <=> Deoxyribose. 2-Deoxy-D-ribose 5-phosphate + ADP <=> Deoxyribose + ATP (R02750, EC 2.7.1.15). Catalysed by ribokinase: rbsK.
3-Oxoacyl-[acyl-carrier protein] <=> (3R)-3-Hydroxyacyl-[acyl-carrier protein]. (3R)-3-Hydroxyacyl-[acyl-carrier protein] + NADP+ <=> 3-Oxoacyl-[acyl-carrier protein] + NADPH + H+ (R02767, EC 1.1.1.100). Catalysed by 3-oxoacyl-[acyl-carrier protein] reductase: fabG.
(3R)-3-Hydroxyacyl-[acyl-carrier protein] <=> trans-2,3-Dehydroacyl-[acyl-carrier protein]. (3R)-3-Hydroxyacyl-[acyl-carrier protein] <=> trans-2,3-Dehydroacyl-[acyl-carrier protein] + H2O (R10208, EC 4.2.1.59). Catalysed by UDP-3-O-[3-hydroxymyristoyl] N-acetylglucosamine deacetylase / 3-hydroxyacyl-[acyl-carrier-protein] dehydratase: KDN43_08115.
UDP-N-acetylmuramoyl-L-alanine <=> UDP-N-acetylmuramoyl-L-alanyl-D-glutamate. ATP + UDP-N-acetylmuramoyl-L-alanine + D-Glutamate <=> ADP + Orthophosphate + UDP-N-acetylmuramoyl-L-alanyl-D-glutamate (R02783, EC 6.3.2.9). Catalysed by UDP-N-acetylmuramoylalanine--D-glutamate ligase: murD (KDN43_00515).
UDPMurNAc(oyl-L-Ala-D-gamma-Glu-L-Lys-D-Ala-D-Ala) <=> MurAc(oyl-L-Ala-D-gamma-Glu-L-Lys-D-Ala-D-Ala)-diphospho-undecaprenol. UDPMurNAc(oyl-L-Ala-D-gamma-Glu-L-Lys-D-Ala-D-Ala) + di-trans,poly-cis-Undecaprenyl phosphate <=> UMP + MurAc(oyl-L-Ala-D-gamma-Glu-L-Lys-D-Ala-D-Ala)-diphospho-undecaprenol (R05629, EC 2.7.8.13). Catalysed by phospho-N-acetylmuramoyl-pentapeptide-transferase: mraY.
MurAc(oyl-L-Ala-D-gamma-Glu-L-Lys-D-Ala-D-Ala)-diphospho-undecaprenol <=> Undecaprenyl-diphospho-N-acetylmuramoyl-(N-acetylglucosamine)-L-alanyl-gamma-D-glutamyl-L-lysyl-D-alanyl-D-alanine. MurAc(oyl-L-Ala-D-gamma-Glu-L-Lys-D-Ala-D-Ala)-diphospho-undecaprenol + UDP-N-acetyl-alpha-D-glucosamine <=> Undecaprenyl-diphospho-N-acetylmuramoyl-(N-acetylglucosamine)-L-alanyl-gamma-D-glutamyl-L-lysyl-D-alanyl-D-alanine + UDP (R05662, EC 2.4.1.227). Catalysed by UDP-N-acetylglucosamine--N-acetylmuramyl-(pentapeptide) pyrophosphoryl-undecaprenol N-acetylglucosamine transferase: murG.
Pantetheine <=> Pantetheine 4'-phosphate. ATP + Pantetheine <=> ADP + Pantetheine 4'-phosphate (R02971, EC 2.7.1.33). Catalysed by type I pantothenate kinase: coaA.
3'-AMP <=> Adenosine. 3'-AMP + H2O <=> Adenosine + Orthophosphate (R01562, EC 3.1.3.6). Catalysed by 5'/3'-nucleotidase: surE.
3'-UMP <=> Uridine. 3'-UMP + H2O <=> Uridine + Orthophosphate (R01877, EC 3.1.3.6). Catalysed by 5'/3'-nucleotidase: surE.
D-Allose 6-phosphate <=> D-Allulose 6-phosphate (R09030, EC 5.3.1.6). Catalysed by ribose 5-phosphate isomerase B: rpiB.
3'-CMP <=> Cytidine. 3'-CMP + H2O <=> Cytidine + Orthophosphate (R02370, EC 3.1.3.6). Catalysed by 5'/3'-nucleotidase: surE.
Globoside <=> alpha-D-Galactosyl-(1->4)-beta-D-galactosyl-(1->4)-beta-D-glucosyl-(1<->1)-ceramide. alpha-D-Galactosyl-(1->4)-beta-D-galactosyl-(1->4)-beta-D-glucosyl-(1<->1)-ceramide + N-Acetyl-D-galactosamine <=> Globoside + H2O (R04184, EC 3.2.1.52). Catalysed by hexosaminidase: KDN43_01415, KDN43_13480.
N-Acetyl-D-galactosaminyl-(N-acetylneuraminyl)-D-galactosyl-D-glucosylceramide <=> GM3. N-Acetyl-D-galactosaminyl-(N-acetylneuraminyl)-D-galactosyl-D-glucosylceramide + H2O <=> GM3 + N-Acetyl-D-galactosamine (R04586, EC 3.2.1.52). Catalysed by hexosaminidase: KDN43_01415, KDN43_13480.
GM3 <=> Lactosylceramide. Lactosylceramide + N-Acetylneuraminate <=> GM3 + H2O (R03491, EC 3.2.1.18). Catalysed by sialidase-1: KDN43_10315, KDN43_10330.
L-Selenocystathionine <=> Selenohomocysteine. L-Selenocystathionine + H2O <=> Selenohomocysteine + Ammonia + Pyruvate (R04941, EC 4.4.1.13). Catalysed by cysteine-S-conjugate beta-lyase: KDN43_10115.
Selenohomocysteine <=> L-Selenomethionine. Selenohomocysteine + 5-Methyltetrahydropteroyltri-L-glutamate <=> L-Selenomethionine + Tetrahydropteroyltri-L-glutamate (R09365, EC 2.1.1.13, 2.1.1.14). Catalysed by 5-methyltetrahydrofolate--homocysteine methyltransferase: metH; 5-methyltetrahydropteroyltriglutamate--homocysteine methyltransferase: metE.
L-Selenomethionine <=> Methaneselenol. L-Selenomethionine + H2O <=> Methaneselenol + Ammonia + 2-Oxobutanoate (R04770, EC 4.4.1.11). Catalysed by methionine-gamma-lyase: megL.
L-Selenomethionine <=> Selenomethionyl-tRNA(Met). ATP + L-Selenomethionine + tRNA(Met) <=> AMP + Diphosphate + Selenomethionyl-tRNA(Met) (R04773, EC 6.1.1.10). Catalysed by methionyl-tRNA synthetase: metG (KDN43_16225).
GA2 <=> Lactosylceramide. GA2 + H2O <=> Lactosylceramide + N-Acetyl-D-galactosamine (R03492, EC 3.2.1.52). Catalysed by hexosaminidase: KDN43_01415, KDN43_13480.
Guanosine 3'-phosphate <=> Guanosine. Guanosine 3'-phosphate + H2O <=> Guanosine + Orthophosphate (R02148, EC 3.1.3.6). Catalysed by 5'/3'-nucleotidase: surE.
Chloroacetic acid <=> Glycolate. Chloroacetic acid + H2O <=> Glycolate + Hydrochloric acid (R05287, EC 3.8.1.2). Catalysed by 2-haloacid dehalogenase: KDN43_01005.
(S)-2-Aminobutanoate <=> 2-Oxobutanoate. (S)-2-Aminobutanoate + 2-Oxoglutarate <=> 2-Oxobutanoate + L-Glutamate (R10991, EC 2.6.1.42). Catalysed by branched-chain amino acid aminotransferase: KDN43_04010.
Acyl-[acyl-carrier protein] + Malonyl-[acyl-carrier protein] <=> 3-Oxoacyl-[acyl-carrier protein] + CO2 + Acyl-carrier protein (R02768, EC 2.3.1.179). Catalysed by 3-oxoacyl-[acyl-carrier-protein] synthase II: fabF.

Other genes on the map:
atpB (KDN43_11175): F-type H+-transporting ATPase subunit a [K02108]
atpF (KDN43_11165): F-type H+-transporting ATPase subunit b [K02109]
atpE (KDN43_11170): F-type H+-transporting ATPase subunit c [K02110]
atpA (KDN43_11155): F-type H+/Na+-transporting ATPase subunit alpha [K02111; EC 7.1.2.2, 7.2.2.1]
atpC (KDN43_11185): F-type H+-transporting ATPase subunit epsilon [K02114]
atpG (KDN43_11150): F-type H+-transporting ATPase subunit gamma [K02115]
KDN43_08425: V-type ATP synthase subunit D [K02120]
KDN43_08445: hypothetical protein [K02121]
KDN43_08415: V-type ATP synthase subunit K [K02124]
mtgA (KDN43_09850): peptidoglycan glycosyltransferase [K03814; EC 2.4.99.28]
mrdA (KDN43_09830): penicillin-binding protein 2 [K05515; EC 3.4.16.4]

Modules complete in this genome:
Lysine biosynthesis, DAP dehydrogenase pathway, aspartate => lysine (M00526)
Valine/isoleucine biosynthesis, pyruvate => valine / 2-oxobutanoate => isoleucine (M00019)
Cysteine biosynthesis, serine => cysteine (M00021)
Histidine biosynthesis, PRPP => histidine (M00026)
Adenine ribonucleotide biosynthesis, IMP => ADP,ATP (M00049)
Guanine ribonucleotide biosynthesis, IMP => GDP,GTP (M00050)
CMP-KDO biosynthesis, ribulose-5P => CMP-KDO (M00063)
Histidine degradation, histidine => N-formiminoglutamate => glutamate (M00045)
Citrate cycle, second carbon oxidation, 2-oxoglutarate => oxaloacetate (M00011)
Glycolysis, core module involving three-carbon compounds (M00002)
Pentose phosphate pathway, oxidative phase, glucose-6P => ribulose-5P (M00006)
Glycolysis (Embden-Meyerhof pathway), glucose => pyruvate (M00001)
Pentose phosphate pathway, non-oxidative phase, fructose-6P => ribose-5P (M00007)
C5 isoprenoid biosynthesis, non-mevalonate pathway (M00096)
Isoleucine biosynthesis, pyruvate => 2-oxobutanoate (M00535)
Glycine cleavage system (M00621)
Phosphate acetyltransferase-acetate kinase pathway, acetyl-CoA => acetate (M00579)
Leucine biosynthesis, 2-oxoisovalerate => 2-oxoisocaproate (M00432)
Fatty acid biosynthesis, elongation (M00083)
Pyruvate oxidation, pyruvate => acetyl-CoA (M00307)
CAM (Crassulacean acid metabolism), light (M00169)
dTDP-L-Rha biosynthesis, Glc-1P => dTDP-L-Rha (M00793)
Lipoic acid biosynthesis, plants and bacteria, octanoyl-ACP => dihydrolipoyl-E2/H (M00881)
PreQ1 biosynthesis, GTP => 7-Aminomethyl-7-deazaguanine (M00988)
UDP-GlcA/GalA biosynthesis, UDP-Glc => UDP-GlcA => UDP-GalA (M00999)
GDP-L-Fuc biosynthesis, L-Fuc => GDP-L-Fuc (M01001)
GDP-Man biosynthesis, Fru-6P => GDP-Man (M01000)
